One subsystem of Path2Models BMID000000140521, a genome-scale metabolic model of Tepidanaerobacter acetatoxydans (strain DSM 21804 / JCM 16047 / Re1): 21 reactions and 29 genes.
The model assigns no subsystems; reactions are grouped by the KEGG pathway of their KEGG reaction, so a group may be only a fragment of its pathway. Arrows are two-way because the pipeline did not curate directions.

reaction | equation | compartment | EC | gene rule | PMID
D-fructose-1,6-bisphosphate D-glyceraldehyde-3-phosphate-lyase (glycerone-phosphate-forming) | D-fructofuranose 1,6-bisphosphate(4-) ⇌ D-glyceraldehyde 3-phosphate + glycerone phosphate | intracellular | 4.1.2.13 | TepRe1_0269 or TepRe1_1682 or TepRe1_1706 or TepRe1_2144 or TepRe1_2542 | -
2-dehydro-3-deoxy-D-gluconate-6-phosphate D-glyceraldehyde-3-phosphate-lyase | pyruvate + D-glyceraldehyde 3-phosphate ⇌ 2-dehydro-3-deoxy-6-phosphonato-D-gluconate(3-) | intracellular | 4.1.2.-, 4.1.2.14 | TepRe1_1835 | -
ATP:2-dehydro-3-deoxy-D-gluconate 6-phosphotransferase | H(+) + 2-dehydro-3-deoxy-6-phosphonato-D-gluconate(3-) + ADP ⇌ ATP + 2-dehydro-3-deoxy-D-gluconate | intracellular | 2.7.1.45 | TepRe1_1834 | -
2-deoxy-D-ribose-5-phosphate acetaldehyde-lyase (D-glyceraldehyde-3-phosphate-forming) | D-glyceraldehyde 3-phosphate + acetaldehyde ⇌ 2-deoxy-D-ribofuranose 5-phosphate(2-) | intracellular | 4.1.2.4 | TepRe1_0341 or TepRe1_2051 | -
R02750 | H(+) + 2-deoxy-D-ribofuranose 5-phosphate(2-) + ADP ⇌ ATP + Deoxyribose | intracellular | 2.7.1.15 | TepRe1_1801 | -
2-deoxy-D-ribose 1-phosphate 1,5-phosphomutase | 2-deoxy-alpha-D-ribose 1-phosphate(2-) ⇌ 2-deoxy-D-ribofuranose 5-phosphate(2-) | intracellular | 5.4.2.7 | TepRe1_1991 | -
Sedoheptulose-7-phosphate:D-glyceraldehyde-3-phosphate glycolaldehyde transferase | sedoheptulose 7-phosphate(2-) + D-glyceraldehyde 3-phosphate ⇌ D-xylulose 5-phosphate(2-) + D-ribose 5-phosphate | intracellular | 2.2.1.1 | TepRe1_1669 or TepRe1_1670 or TepRe1_1955 or TepRe1_2091 or TepRe1_2092 | -
ATP:D-ribose-5-phosphate diphosphotransferase | H(+) + AMP + 5-phosphoribosyl diphosphate ⇌ ATP + D-ribose 5-phosphate | intracellular | 2.7.6.1 | TepRe1_0091 | -
D-Ribose 1,5-phosphomutase | alpha-D-ribose 1-phosphate(2-) ⇌ D-ribose 5-phosphate | intracellular | 5.4.2.2, 5.4.2.7 | TepRe1_1991 or TepRe1_0656 | -
ATP:D-ribose 5-phosphotransferase | H(+) + ADP + D-ribose 5-phosphate ⇌ ATP + beta-D-ribose | intracellular | 2.7.1.15 | TepRe1_1801 | -
D-ribose-5-phosphate aldose-ketose-isomerase | D-ribulose 5-phosphate(2-) ⇌ D-ribose 5-phosphate | intracellular | 5.3.1.20, 5.3.1.6 | TepRe1_2112 or TepRe1_2218 | -
D-Ribulose-5-phosphate 3-epimerase | D-xylulose 5-phosphate(2-) ⇌ D-ribulose 5-phosphate(2-) | intracellular | 5.1.3.1 | TepRe1_1461 | -
6-phospho-D-gluconate:NADP+ 2-oxidoreductase (decarboxylating) | CO(2) + D-ribulose 5-phosphate(2-) + NADPH ⇌ 6-phosphonatooxy-D-gluconate + NADP(+) | intracellular | 1.1.1.-, 1.1.1.44 | TepRe1_1751 | -
ATP:D-Gluconate 6-phosphotransferase | H(+) + 6-phosphonatooxy-D-gluconate + ADP ⇌ ATP + D-gluconate | intracellular | 2.7.1.12 | TepRe1_1753 | -
D-Fructose 6-phosphate:D-glyceraldehyde-3-phosphate glycolaldehyde transferase | D-xylulose 5-phosphate(2-) + D-erythrose 4-phosphate(2-) ⇌ D-glyceraldehyde 3-phosphate + beta-D-fructofuranose 6-phosphate(2-) | intracellular | 2.2.1.1 | TepRe1_1669 or TepRe1_1670 or TepRe1_1955 or TepRe1_2091 or TepRe1_2092 | -
sedoheptulose-7-phosphate:D-glyceraldehyde-3-phosphate glyceronetransferase | D-erythrose 4-phosphate(2-) + beta-D-fructofuranose 6-phosphate(2-) ⇌ sedoheptulose 7-phosphate(2-) + D-glyceraldehyde 3-phosphate | intracellular | 2.2.1.2 | TepRe1_0987 | -
ATP:D-fructose-6-phosphate 1-phosphotransferase | H(+) + D-fructofuranose 1,6-bisphosphate(4-) + ADP ⇌ ATP + beta-D-fructofuranose 6-phosphate(2-) | intracellular | 2.7.1.11 | TepRe1_0478 or TepRe1_0710 or TepRe1_2209 or TepRe1_1706 | -
D-Fructose-1,6-bisphosphate 1-phosphohydrolase | H2O + D-fructofuranose 1,6-bisphosphate(4-) ⇌ beta-D-fructofuranose 6-phosphate(2-) + phosphate | intracellular | 3.1.3.11 | TepRe1_1706 or TepRe1_0478 or TepRe1_0710 or TepRe1_2209 | -
alpha-D-Glucose 6-phosphate ketol-isomerase | beta-D-fructofuranose 6-phosphate(2-) ⇌ alpha-D-glucose 6-phosphate(2-) | intracellular | 5.3.1.9 | TepRe1_0691 or TepRe1_0745 | -
alpha-D-Glucose 6-phosphate ketol-isomerase | alpha-D-glucose 6-phosphate(2-) ⇌ beta-D-glucose 6-phosphate(2-) | intracellular | 5.1.3.15, 5.3.1.9 | TepRe1_0691 or TepRe1_0745 | -
ADP:D-fructose-6-phosphate 1-phosphotransferase | H(+) + AMP + D-fructofuranose 1,6-bisphosphate(4-) ⇌ ADP + beta-D-fructofuranose 6-phosphate(2-) | intracellular | 2.7.1.146 | TepRe1_0478 or TepRe1_0710 or TepRe1_1706 or TepRe1_2209 | -

Genes: TepRe1_0269, TepRe1_1682, TepRe1_1706, TepRe1_2144, TepRe1_2542, TepRe1_0478, TepRe1_0710, TepRe1_2209, TepRe1_0691, TepRe1_0745, TepRe1_1835, TepRe1_1801, TepRe1_1991, TepRe1_0341, TepRe1_2051, TepRe1_0091, TepRe1_0656, TepRe1_1669, TepRe1_1670, TepRe1_1955, TepRe1_2091, TepRe1_2092, TepRe1_2112, TepRe1_2218, TepRe1_1461, TepRe1_1751, TepRe1_1834, TepRe1_1753, TepRe1_0987

Subsystem: Pentose phosphate pathway